LiH2_transposed_filled_constrained (YahyaFarooqi/AntiGEM): Tyrosine, Tryptophan, and Phenylalanine Metabolism
Organism: Bacillus subtilis subsp. subtilis str. 168
12 reactions and 13 genes.
The model file names no subsystems; reactions are grouped by the subsystem or pathway that their identifiers have in BiGG, VMH, KEGG or MetaCyc, so a group may be only a fragment of its pathway.

1. 3-deoxy-D-arabino-heptulosonate 7-phosphate synthetase, EC 2.5.1.54
   D-Erythrose 4-phosphate + H2O + Phosphoenolpyruvate → 2-Dehydro-3-deoxy-D-arabino-heptonate 7-phosphate + Phosphate  (cytosol)
   Genes: aroX [BSU29750]
   Rhea 14718, 14719; KEGG R01826; MetaNetX MNXR97218

2. 3-dehydroquinate synthase, EC 4.2.3.4
   2-Dehydro-3-deoxy-D-arabino-heptonate 7-phosphate → 3-Dehydroquinate + Phosphate  (cytosol)
   Genes: aroB [BSU22700]
   Rhea 21968, 21970; KEGG R03083; MetaNetX MNXR97447

3. 3-dehydroquinate dehydratase, irreversible, EC 4.2.1.10
   3-Dehydroquinate → 3-Dehydroshikimate + H2O  (cytosol)
   Genes: aroC [BSU23080]
   Rhea 21099, 21097; KEGG R03084; MetaNetX MNXR97449

4. Shikimate dehydrogenase, EC 1.1.1.25, 1.1.1.282
   3-Dehydroshikimate + H+ + NADPH → NADP+ + Shikimate  (cytosol)
   Genes: aroE [BSU25660]
   Rhea 17739, 17738; KEGG R02413; MetaNetX MNXR104378

5. Shikimate kinase, EC 2.7.1.71
   ATP + Shikimate → ADP + H+ + Shikimate 5-phosphate  (cytosol)
   Genes: aroK [BSU03150]
   Rhea 13121, 13122; KEGG R02412; MetaNetX MNXR104379

6. 3-phosphoshikimate 1-carboxyvinyltransferase, EC 2.5.1.19
   Phosphoenolpyruvate + Shikimate 5-phosphate → 5-O-(1-Carboxyvinyl)-3-phosphoshikimate + Phosphate  (cytosol)
   Genes: aroA [BSU22600]
   Rhea 21259, 21257; KEGG R03460; MetaNetX MNXR103226

7. Chorismate synthase, EC 4.2.3.5
   5-O-(1-Carboxyvinyl)-3-phosphoshikimate → Chorismate + Phosphate  (cytosol)
   Genes: aroF [BSU22710]
   Rhea 21020, 21023; KEGG R01714; MetaNetX MNXR96709

8. Chorismate mutase, EC 5.4.99.5
   Chorismate → Prephenate  (cytosol)
   Genes: aroH [BSU22690] or thrR [BSU27910] or aroX [BSU29750]
   Rhea 13897, 13899; KEGG R01715; MetaNetX MNXR96708

9. Prephenate dehydrogenase, EC 1.3.1.12
   NAD+ + Prephenate → 3-(4-Hydroxyphenyl)pyruvate + CO2 + NADH  (cytosol)
   Genes: tyrA [BSU22610]
   Rhea 13872, 13870; KEGG R01728; MetaNetX MNXR103121

10. Tyrosine transaminase, EC 2.6.1.57, 2.6.1.5, 2.6.1.9, 2.6.1.1
   3-(4-Hydroxyphenyl)pyruvate + L-Glutamate → 2-Oxoglutarate + L-Tyrosine  (cytosol)
   Genes: hisC [BSU22620] or hisH [BSU34890]
   Rhea 15094, 15096; KEGG R00734; MetaNetX MNXR105000

11. Prephenate dehydratase, EC 4.2.1.91, 4.2.1.51
   H+ + Prephenate → CO2 + H2O + Phenylpyruvate  (cytosol)
   Genes: pheA [BSU27900]
   Rhea 21648, 21649; KEGG R01373; MetaNetX MNXR126086

12. Phenylalanine transaminase, EC 2.6.1.57, 2.6.1.5, 2.6.1.9, 2.6.1.1
   L-Glutamate + Phenylpyruvate → 2-Oxoglutarate + L-Phenylalanine  (cytosol)
   Genes: hisC [BSU22620] or hisH [BSU34890]
   Rhea 25153, 25155; KEGG R00694; MetaNetX MNXR126234